Pantothenate and CoA biosynthesis in Lacticaseibacillus rhamnosus
Subsystem of Lactobacillus rhamnosus strain IBL027 (Tjmoutinho/Lactobacillus), a genome-scale metabolic model of Lacticaseibacillus rhamnosus. It holds 10 reactions and 6 genes.
The model file names no subsystems; reactions are grouped by the subsystem or pathway that their identifiers have in BiGG, VMH, KEGG or MetaCyc, so a group may be only a fragment of its pathway.

reaction | equation | compartment | EC | gene rule | PMID
rxn06023_c: CoA:apo-[acyl-carrier-protein] pantetheinephosphotransferase | CoA + apo-ACP <=> Adenosine 3-5-bisphosphate + ACP | cytosol | 2.7.8.-, 2.7.8.7 | 47715_._311_._peg_._2163 | -
rxn12510_c: ATP:pantothenate 4'-phosphotransferase | ATP + PAN <=> ADP + H+ + 4-phosphopantothenate | cytosol | 2.7.1.33 | 47715_._311_._peg_._436 or 47715_._311_._peg_._436 | -
rxn09177_c: (R)-4'-Phosphopantothenate:L-cysteine ligase | CTP + L-Cysteine + 4-phosphopantothenate => PPi + CMP + 2 H+ + (R)-4'-Phosphopantothenoyl-L-cysteine | cytosol | 6.3.2.5 | 47715_._311_._peg_._1238 | -
rxn03047_c: ATP:pantothenate 4'-phosphotransferase | ATP + N-Pantothenoylcysteine <=> ADP + H+ + (R)-4'-Phosphopantothenoyl-L-cysteine | cytosol | 2.7.1.33 | 47715_._311_._peg_._436 | -
rxn02341_c: N-[(R)-4'-Phosphopantothenoyl]-L-cysteine carboxy-lyase | H+ + (R)-4'-Phosphopantothenoyl-L-cysteine => CO2 + Phosphopantetheine | cytosol | 4.1.1.36 | 47715_._311_._peg_._1238 and 47715_._311_._peg_._1238 | -
rxn02175_c: ATP:pantetheine-4'-phosphate adenylyltransferase | ATP + Phosphopantetheine <=> PPi + Dephospho-CoA | cytosol | 2.7.7.3 | 47715_._311_._peg_._193 | -
rxn00100_c: ATP:dephospho-CoA 3'-phosphotransferase | ATP + Dephospho-CoA => ADP + CoA + H+ | cytosol | 2.7.1.24 | 47715_._311_._peg_._1323 | -
rxn02128_c: ATP:pantothenate 4'-phosphotransferase | ATP + Pantetheine <=> ADP + H+ + Phosphopantetheine | cytosol | 2.7.1.33, 2.7.1.34 | 47715_._311_._peg_._436 | -
rxn12512_c: (R)-4'-Phosphopantothenate:L-cysteine ligase | ATP + L-Cysteine + 4-phosphopantothenate => PPi + AMP + 2 H+ + (R)-4'-Phosphopantothenoyl-L-cysteine | cytosol | 6.3.2.5, 6.3.2.51 | 47715_._311_._peg_._1238 | -
rxn00912_c: 5,10-Methylenetetrahydrofolate:3-methyl-2-oxobutanoate hydroxymethyltransferase | H2O + 3-Methyl-2-oxobutanoate + 5-10-Methylenetetrahydrofolate <=> Tetrahydrofolate + 2-Dehydropantoate | cytosol | 2.1.2.11 | 47715_._311_._peg_._1375 | -